Transport, extracellular in Propionibacterium freudenreichii subsp freudenreichii DSM 20271
Subsystem of EMBL GEMs Propionibacterium freudenreichii subsp freudenreichii DSM 20271, a genome-scale metabolic model of Propionibacterium freudenreichii subsp freudenreichii DSM 20271. It holds 37 reactions and 16 genes.
The model file names no subsystems; reactions are grouped by the subsystem or pathway that their identifiers have in BiGG, VMH, KEGG or MetaCyc, so a group may be only a fragment of its pathway.

- Acetaldehyde [extracellular space] <-> Acetaldehyde [cytosol]. Acetaldehyde reversible transport, spontaneous (no gene).
- L-Alanine [extracellular space] + H+ [extracellular space] <-> L-Alanine [cytosol] + H+ [cytosol]. L alanine reversible transport via proton symport, encoded by WP_013161883.1.
- L-Arginine [extracellular space] + H+ [extracellular space] -> L-Arginine [cytosol] + H+ [cytosol]. L arganine reversible transport via proton symport, encoded by WP_013161772.1.
- L-Arginine [extracellular space] <-> L-Arginine [cytosol]. ARGtiDF, encoded by WP_013161592.1.
- L-Aspartate [extracellular space] + 3 H+ [extracellular space] -> L-Aspartate [cytosol] + 3 H+ [cytosol]. L-asparate transport via proton symport (3 H), encoded by WP_013160285.1.
- Choline [extracellular space] + H+ [extracellular space] <-> Choline [cytosol] + H+ [cytosol]. Choline transport via proton symport, no gene assigned.
- CO2 [extracellular space] <-> CO2 [cytosol]. CO2 transporter via diffusion, spontaneous (no gene).
- Cytidine [extracellular space] + Sodium [extracellular space] -> Cytidine [cytosol] + Sodium [cytosol]. Cytidine transport in via sodium symport, no gene assigned.
- H+ [extracellular space] + D-Lactate [extracellular space] <-> H+ [cytosol] + D-Lactate [cytosol]. D lactate transport via proton symport, encoded by WP_044636322.1.
- Ethanolamine [extracellular space] <-> Ethanolamine [cytosol]. Ethanolamine transport via diffusion  extracellular, no gene assigned.
- Fumarate [extracellular space] + 3 H+ [extracellular space] -> Fumarate [cytosol] + 3 H+ [cytosol]. Fumarate transport via proton symport (3 H), encoded by WP_013160285.1.
- D-Glyceraldehyde [extracellular space] <-> D-Glyceraldehyde [cytosol]. Glyceraldehyde facilitated diffusion, encoded by WP_013161328.1.
- Glycolate [extracellular space] + H+ [extracellular space] <-> Glycolate [cytosol] + H+ [cytosol]. Glycolate transport via proton symport, reversible, encoded by WP_044636322.1.
- Glycerol [cytosol] <-> Glycerol [extracellular space]. Glycerol transport via channel, encoded by WP_013161328.1.
- Glycine [extracellular space] + H+ [extracellular space] <-> Glycine [cytosol] + H+ [cytosol]. Glycine reversible transport via proton symport, encoded by WP_013161883.1.
- Guanine [extracellular space] + H+ [extracellular space] -> Guanine [cytosol] + H+ [cytosol]. Guanine reversible transport via proton symport, encoded by WP_044636828.1.
- H2O [extracellular space] <-> H2O [cytosol]. H2O transport via diffusion, spontaneous (no gene).
- Hydrogen sulfide [extracellular space] <-> Hydrogen sulfide [cytosol]. H2St, spontaneous (no gene).
- H+ [extracellular space] + Hypoxanthine [extracellular space] -> H+ [cytosol] + Hypoxanthine [cytosol]. Hypoxanthine reversible transport via proton symport, encoded by WP_044636828.1.
- H+ [extracellular space] + L-Lactate [extracellular space] <-> H+ [cytosol] + L-Lactate [cytosol]. L lactate reversible transport via proton symport, encoded by WP_044636322.1.
- L-Lysine [extracellular space] <-> L-Lysine [cytosol]. LYStiDF, encoded by WP_013161592.1.
- 3 H+ [extracellular space] + L-Malate [extracellular space] -> 3 H+ [cytosol] + L-Malate [cytosol]. Malate transport via proton symport (3 H), encoded by WP_013160285.1.
- 2-Oxoglutarate [cytosol] + L-Malate [extracellular space] <-> L-Malate [cytosol] + 2-Oxoglutarate [extracellular space]. Alpha ketoglutaratemalate transporter, encoded by WP_044635913.1.
- 2-Oxoglutarate [extracellular space] + H+ [extracellular space] <-> 2-Oxoglutarate [cytosol] + H+ [cytosol]. 2 oxoglutarate reversible transport via symport, encoded by WP_044635962.1.
- ATP [cytosol] + H2O [cytosol] + Maltopentaose [extracellular space] -> ADP [cytosol] + H+ [cytosol] + Maltopentaose [cytosol] + Phosphate [cytosol]. Maltopentaose transport via ABC system, no gene assigned.
- 2 Phosphate [cytosol] + D-Mannose 6-phosphate [extracellular space] -> D-Mannose 6-phosphate [cytosol] + 2 Phosphate [extracellular space]. Mannose-6-phosphate transport via phosphate antiport, encoded by WP_080774437.1.
- Sodium [cytosol] + H+ [extracellular space] -> H+ [cytosol] + Sodium [extracellular space]. Sodium proton antiporter  HNA is 11, encoded by WP_044636361.1 or WP_052809081.1.
- Ammonium [extracellular space] <-> Ammonium [cytosol]. Ammonia reversible transport, encoded by WP_044636388.1 (can also be spontaneous).
- O2 [extracellular space] <-> O2 [cytosol]. O2 transport  diffusion, spontaneous (no gene).
- H+ [extracellular space] + (R)-Pantothenate [extracellular space] <-> H+ [cytosol] + (R)-Pantothenate [cytosol]. Pantothenate reversible transport via proton symport, encoded by WP_036940506.1.
- H+ [extracellular space] + L-Proline [extracellular space] <-> H+ [cytosol] + L-Proline [cytosol]. L proline reversible transport via proton symport, encoded by WP_052809165.1 or WP_080774430.1.
- Sodium [extracellular space] + L-Proline [extracellular space] -> Sodium [cytosol] + L-Proline [cytosol]. Na+/Proline-L symporter, encoded by WP_036940506.1.
- 3 H+ [extracellular space] + Succinate [extracellular space] -> 3 H+ [cytosol] + Succinate [cytosol]. Succintate transport via proton symport (3 H), encoded by WP_013160285.1.
- H+ [extracellular space] + Thiamin [extracellular space] -> H+ [cytosol] + Thiamin [cytosol]. Thiamine transport in via proton symport, no gene assigned.
- Urea [extracellular space] <-> Urea [cytosol]. Urea transport via facilitate diffusion, encoded by WP_013161328.1.
- Ornithine [extracellular space] <-> Ornithine [cytosol]. Ornithine transport via diffusion, encoded by WP_013161592.1.
- Ornithine [cytosol] + Putrescine [extracellular space] <-> Putrescine [cytosol] + Ornithine [extracellular space]. Putrescine/ornithine antiporter, no gene assigned.